Cofactor and Prosthetic Group Biosynthesis in Helicobacter pylori UM084
Subsystem of bigg_example (MGXlab/DNNGIOR), a genome-scale metabolic model of Helicobacter pylori UM084. It holds 59 reactions and 59 genes.
The model file names no subsystems; reactions are grouped by the subsystem or pathway that their identifiers have in BiGG, VMH, KEGG or MetaCyc, so a group may be only a fragment of its pathway.

1. 4-aminobenzoate synthase, EC 4.1.3.38
   4-amino-4-deoxychorismate -> 4-Aminobenzoate + H+ + Pyruvate  (cytosol)
   Genes: fig_1355530_3_peg_1426_N203_03975

2. 1-deoxy-D-xylulose 5-phosphate synthase, EC 2.2.1.7
   Glyceraldehyde 3-phosphate + H+ + Pyruvate -> CO2 + 1-deoxy-D-xylulose 5-phosphate  (cytosol)
   Genes: fig_1355530_3_peg_556_N203_01195

3. 1-deoxy-D-xylulose reductoisomerase, EC 1.1.1.267
   1-deoxy-D-xylulose 5-phosphate + H+ + NADPH -> 2-C-methyl-D-erythritol 4-phosphate + NADP+  (cytosol)
   Genes: fig_1355530_3_peg_103_N203_00495

4. 2-C-methyl-D-erythritol 4-phosphate cytidylyltransferase, EC 2.7.7.60
   2-C-methyl-D-erythritol 4-phosphate + CTP + H+ -> 4-(cytidine 5'-diphospho)-2-C-methyl-D-erythritol + Diphosphate  (cytosol)
   Genes: fig_1355530_3_peg_631_N203_01585

5. 4-(cytidine 5'-diphospho)-2-C-methyl-D-erythritol kinase, EC 2.7.1.148
   4-(cytidine 5'-diphospho)-2-C-methyl-D-erythritol + ATP -> 2-phospho-4-(cytidine 5'-diphospho)-2-C-methyl-D-erythritol + ADP + H+  (cytosol)
   Genes: fig_1355530_3_peg_962_N203_01750

6. 2-C-methyl-D-erythritol 2,4-cyclodiphosphate synthase, EC 4.6.1.12
   2-phospho-4-(cytidine 5'-diphospho)-2-C-methyl-D-erythritol -> 2-C-methyl-D-erythritol 2,4-cyclodiphosphate + CMP  (cytosol)
   Genes: fig_1355530_3_peg_631_N203_01585

7. Pyridoxine 5'-phosphate synthase
   1-deoxy-D-xylulose 5-phosphate + NAD+ + O-Phospho-4-hydroxy-L-threonine -> CO2 + 2 H2O + H+ + NADH + Pyridoxine 5'-phosphate + Phosphate  (cytosol)
   Genes: fig_1355530_3_peg_1155_N203_02610 or fig_1355530_3_peg_1156_N203_02615 or (fig_1355530_3_peg_1155_N203_02610 and fig_1355530_3_peg_1156_N203_02615)

8. 5-amino-6-(5-phosphoribosylamino)uracil reductase, EC 1.1.1.193
   5-Amino-6-(5'-phosphoribosylamino)uracil + H+ + NADPH -> 5-Amino-6-(5'-phosphoribitylamino)uracil + NADP+  (cytosol)
   Genes: fig_1355530_3_peg_1029_N203_02075

9. Aspartate 1-decarboxylase, EC 4.1.1.11, 4.1.1.15
   L-Aspartate + H+ -> Beta-Alanine + CO2  (cytosol)
   Genes: fig_1355530_3_peg_1198_N203_02835

10. Pantothenate synthase, EC 6.3.2.1
   Beta-Alanine + ATP + (R)-Pantoate -> AMP + H+ + (R)-Pantothenate + Diphosphate  (cytosol)
   Genes: fig_1355530_3_peg_1170_N203_02675

11. 3,4-Dihydroxy-2-butanone-4-phosphate synthase, EC 4.1.99.12
   D-Ribulose 5-phosphate -> 3,4-dihydroxy-2-butanone 4-phosphate + Formate  (cytosol)
   Genes: fig_1355530_3_peg_725_N203_07220

12. Riboflavin synthase, EC 2.5.1.78, 2.5.1.9
   4-(1-D-Ribitylamino)-5-aminouracil + 3,4-dihydroxy-2-butanone 4-phosphate -> 6,7-Dimethyl-8-(1-D-ribityl)lumazine + 2 H2O + Phosphate  (cytosol)
   Genes: fig_1355530_3_peg_1146_N203_02570 and fig_1355530_3_peg_1166_N203_02655

13. Riboflavin synthase, EC 2.5.1.9
   2 6,7-Dimethyl-8-(1-D-ribityl)lumazine -> 4-(1-D-Ribitylamino)-5-aminouracil + Riboflavin C17H20N4O6  (cytosol)
   Genes: fig_1355530_3_peg_1146_N203_02570 and fig_1355530_3_peg_1166_N203_02655

14. Flavin reductase, EC 1.5.1.30, 1.5.1.41
   H+ + NADPH + Riboflavin C17H20N4O6 -> NADP+ + Reduced riboflavin  (cytosol)
   Genes: fig_1355530_3_peg_166_N203_05345

15. 1,4-dihydroxy-2-napthoyl-CoA thioesterase
   1,4-dihydroxy-2-napthoyl-CoA + H2O -> CoA + 1,4-Dihydroxy-2-naphthoate + H+  (cytosol)
   Genes: fig_1355530_3_peg_1329_N203_03495

16. 1,4-dihydroxy-2-naphthoate octaprenyltransferase, EC 2.5.1.74
   1,4-Dihydroxy-2-naphthoate + H+ + All-trans-Octaprenyl diphosphate -> 2-Demethylmenaquinol 8 + CO2 + Diphosphate  (cytosol)
   Genes: fig_1355530_3_peg_998_N203_01925

17. 1-hydroxy-2-methyl-2-(E)-butenyl 4-diphosphate reductase (dmpp), EC 1.17.1.2
   1-hydroxy-2-methyl-2-(E)-butenyl 4-diphosphate + H+ + NADH -> Dimethylallyl diphosphate + H2O + NAD+  (cytosol)
   Genes: fig_1355530_3_peg_1626_N203_04975 or fig_1355530_3_peg_1627_N203_04980

18. Dimethylallyltranstransferase, EC 2.5.1.1
   Dimethylallyl diphosphate + Isopentenyl diphosphate -> Geranyl diphosphate + Diphosphate  (cytosol)
   Genes: fig_1355530_3_peg_140_N203_05195

19. Geranyltranstransferase, EC 2.5.1.10
   Geranyl diphosphate + Isopentenyl diphosphate -> Farnesyl diphosphate + Diphosphate  (cytosol)
   Genes: fig_1355530_3_peg_140_N203_05195

20. Octaprenyl pyrophosphate synthase, EC 2.5.1.90
   Farnesyl diphosphate + 5 Isopentenyl diphosphate -> All-trans-Octaprenyl diphosphate + 5 Diphosphate  (cytosol)
   Genes: fig_1355530_3_peg_127_N203_00630

21. Hydroxybenzoate octaprenyltransferase, EC 2.5.1.39
   4-Hydroxybenzoate + All-trans-Octaprenyl diphosphate -> 3-Octaprenyl-4-hydroxybenzoate + Diphosphate  (cytosol)
   Genes: fig_1355530_3_peg_939_N203_08325

22. Octaprenyl-hydroxybenzoate decarboxylase, EC 4.1.1.98
   3-Octaprenyl-4-hydroxybenzoate + H+ -> 2-Octaprenylphenol + CO2  (cytosol)
   Genes: fig_1355530_3_peg_1623_N203_04960

23. Undecaprenyl diphosphate synthase, EC 2.5.1.31
   Farnesyl diphosphate + 8 Isopentenyl diphosphate + H+ -> 8 Diphosphate + Undecaprenyl diphosphate  (cytosol)
   Genes: fig_1355530_3_peg_673_N203_06930

24. FMN adenylyltransferase, EC 2.7.7.2
   ATP + FMN C17H19N4O9P + H+ -> FAD + Diphosphate  (cytosol)
   Genes: fig_1355530_3_peg_564_N203_01235

25. FMN reductase, EC 1.5.1.-, 1.5.1.38, 1.5.1.39
   FMN C17H19N4O9P + H+ + NADPH -> Reduced FMN + NADP+  (cytosol)
   Genes: fig_1355530_3_peg_1486 and fig_1355530_3_peg_416_N203_06630

26. GDP diphosphokinase, EC 2.7.6.5
   ATP + GDP -> AMP + H+ + Guanosine 3',5'-bis(diphosphate)  (cytosol)
   Genes: fig_1355530_3_peg_342_N203_06235

27. Guanosine-3',5'-bis(diphosphate) 3'-diphosphatase, EC 3.1.7.2
   H2O + Guanosine 3',5'-bis(diphosphate) -> GDP + Diphosphate  (cytosol)
   Genes: fig_1355530_3_peg_342_N203_06235

28. GTP cyclohydrolase I, EC 3.5.4.16
   GTP + H2O -> 2-Amino-4-hydroxy-6-(erythro-1,2,3-trihydroxypropyl)dihydropteridine triphosphate + Formate + H+  (cytosol)
   Genes: fig_1355530_3_peg_139_N203_05190

29. Dihydroneopterin triphosphate pyrophosphatase, EC 3.6.1.67
   2-Amino-4-hydroxy-6-(erythro-1,2,3-trihydroxypropyl)dihydropteridine triphosphate + H2O -> Dihydroneopterin monophosphate + H+ + Diphosphate  (cytosol)
   Genes: fig_1355530_3_peg_1027_N203_02065 or fig_1355530_3_peg_666_N203_06890

30. Dihydroneopterin monophosphate dephosphorylase, EC 3.6.1.-
   Dihydroneopterin monophosphate + H2O -> Dihydroneopterin + Phosphate  (cytosol)
   Genes: fig_1355530_3_peg_1027_N203_02065 or fig_1355530_3_peg_666_N203_06890

31. GTP diphosphokinase, EC 2.7.6.5
   ATP + GTP -> AMP + Guanosine 3'-diphosphate 5'-triphosphate + H+  (cytosol)
   Genes: fig_1355530_3_peg_342_N203_06235

32. Guanosine-5'-triphosphate,3'-diphosphate diphosphatase, EC 3.6.1.11, 3.6.1.40
   Guanosine 3'-diphosphate 5'-triphosphate + H2O -> H+ + Phosphate + Guanosine 3',5'-bis(diphosphate)  (cytosol)
   Genes: fig_1355530_3_peg_486_N203_00840

33. Hydroxyethylthiazole kinase, EC 2.7.1.50
   4-Methyl-5-(2-hydroxyethyl)-thiazole + ATP -> 4-Methyl-5-(2-phosphoethyl)-thiazole + ADP + H+  (cytosol)
   Genes: fig_1355530_3_peg_768_N203_07440

34. Thiamine-phosphate diphosphorylase, EC 2.5.1.3
   2-Methyl-4-amino-5-hydroxymethylpyrimidine diphosphate + 4-Methyl-5-(2-phosphoethyl)-thiazole + H+ -> Diphosphate + Thiamin monophosphate  (cytosol)
   Genes: fig_1355530_3_peg_766_N203_07430

35. 1-hydroxy-2-methyl-2-(E)-butenyl 4-diphosphate reductase (ipdp), EC 1.17.1.2
   1-hydroxy-2-methyl-2-(E)-butenyl 4-diphosphate + H+ + NADH -> H2O + Isopentenyl diphosphate + NAD+  (cytosol)
   Genes: fig_1355530_3_peg_1626_N203_04975 or fig_1355530_3_peg_1627_N203_04980

36. 3-methyl-2-oxobutanoate hydroxymethyltransferase, EC 2.1.2.11
   3-Methyl-2-oxobutanoate + H2O + 5,10-Methylenetetrahydrofolate -> 2-Dehydropantoate + 5,6,7,8-Tetrahydrofolate  (cytosol)
   Genes: fig_1355530_3_peg_593_N203_01385

37. NAD diphosphatase, EC 3.6.1.22, 3.6.1.9
   H2O + NAD+ -> AMP + 2 H+ + NMN  (cytosol)
   Genes: fig_1355530_3_peg_1457_N203_04120

38. Nicotinamide-nucleotide amidase, EC 3.5.1.42
   H2O + NMN -> Ammonium + Nicotinate D-ribonucleotide  (cytosol)
   Genes: fig_1355530_3_peg_164_N203_05335

39. NAD synthase (nh3), EC 6.3.1.5, 6.3.5.1
   ATP + Deamino-NAD+ + Ammonium -> AMP + H+ + NAD+ + Diphosphate  (cytosol)
   Genes: fig_1355530_3_peg_538_N203_01110

40. Phosphomethylpyrimidine kinase, EC 2.7.4.7
   4-Amino-2-methyl-5-phosphomethylpyrimidine + ATP -> 2-Methyl-4-amino-5-hydroxymethylpyrimidine diphosphate + ADP  (cytosol)
   Genes: fig_1355530_3_peg_767_N203_07435

41. Porphobilinogen synthase, EC 4.2.1.24
   2 5-Amino-4-oxopentanoate -> 2 H2O + H+ + Porphobilinogen  (cytosol)
   Genes: fig_1355530_3_peg_47_N203_00230

42. Hydroxymethylbilane synthase, EC 2.5.1.61, 4.3.1.8
   H2O + 4 Porphobilinogen -> Hydroxymethylbilane + 4 Ammonium  (cytosol)
   Genes: fig_1355530_3_peg_124_N203_00615

43. Uroporphyrinogen-III synthase, EC 4.2.1.75
   Hydroxymethylbilane -> H2O + Uroporphyrinogen III  (cytosol)
   Genes: fig_1355530_3_peg_670_N203_06915

44. Uroporphyrinogen decarboxylase (uroporphyrinogen III), EC 4.1.1.37
   4 H+ + Uroporphyrinogen III -> 4 CO2 + Coproporphyrinogen III  (cytosol)
   Genes: fig_1355530_3_peg_1446_N203_04070

45. Coproporphyrinogen oxidase (O2 required), EC 1.3.3.3
   Coproporphyrinogen III + 2 H+ + O2 -> 2 CO2 + 2 H2O + Protoporphyrinogen IX  (cytosol)
   Genes: fig_1355530_3_peg_1509_N203_04365 and fig_1355530_3_peg_668_N203_06905

46. Protoporphyrinogen oxidase (aerobic), EC 1.3.3.4
   1.5 O2 + Protoporphyrinogen IX -> 3 H2O + Protoporphyrin  (cytosol)
   Genes: fig_1355530_3_peg_1006_N203_01965 or fig_1355530_3_peg_1608_N203_04880

47. Ferrochelatase, EC 4.99.1.1
   Fe2+ + Protoporphyrin -> 2 H+ + Protoheme  (cytosol)
   Genes: fig_1355530_3_peg_1603_N203_04855

48. Phosphopantothenate-cysteine ligase, EC 6.3.2.5
   D-4'-Phosphopantothenate + CTP + L-Cysteine -> N-((R)-4-Phosphopantothenoyl)-L-cysteine + CMP + H+ + Diphosphate  (cytosol)
   Genes: fig_1355530_3_peg_764_N203_07420

49. Phosphopantothenoylcysteine decarboxylase, EC 4.1.1.36
   N-((R)-4-Phosphopantothenoyl)-L-cysteine + H+ -> CO2 + Pantetheine 4'-phosphate  (cytosol)
   Genes: fig_1355530_3_peg_764_N203_07420

50. Pantetheine-phosphate adenylyltransferase, EC 2.7.7.3
   ATP + H+ + Pantetheine 4'-phosphate -> Dephospho-CoA + Diphosphate  (cytosol)
   Genes: fig_1355530_3_peg_997_N203_01920

51. Quinolinate synthase, EC 2.5.1.72
   Dihydroxyacetone phosphate + Iminoaspartate -> 2 H2O + Phosphate + Quinolinate  (cytosol)
   Genes: fig_1355530_3_peg_943_N203_08345

52. Nicotinate-nucleotide diphosphorylase (carboxylating), EC 2.4.2.19
   2 H+ + 5-Phospho-alpha-D-ribose 1-diphosphate + Quinolinate -> CO2 + Nicotinate D-ribonucleotide + Diphosphate  (cytosol)
   Genes: fig_1355530_3_peg_944_N203_08350

53. Acidphosphatase, EC 3.1.3.2
   2 H2O + Thiamine diphosphate -> H+ + 2 Phosphate + Thiamin  (cytosol)
   Genes: fig_1355530_3_peg_689_N203_07020

54. Adenosylmethionine-8-amino-7-oxononanoate transaminase, EC 2.6.1.62
   8-Amino-7-oxononanoate + S-Adenosyl-L-methionine <-> S-Adenosyl-4-methylthio-2-oxobutanoate + 7,8-Diaminononanoate  (cytosol)
   Genes: fig_1355530_3_peg_191_N203_05465

55. Dethiobiotin synthase, EC 6.3.3.3
   ATP + CO2 + 7,8-Diaminononanoate -> ADP + Dethiobiotin + 3 H+ + Phosphate  (cytosol)
   Genes: fig_1355530_3_peg_1193_N203_02810

56. Biotin synthase (ala-L producing)
   L-Cysteine + Dethiobiotin <-> L-Alanine + Biotin + 2 H+  (cytosol)
   Genes: fig_1355530_3_peg_913_N203_08185

57. 8-amino-7-oxononanoate synthase, EC 2.3.1.47
   L-Alanine + H+ + Pimeloyl-CoA <-> 8-Amino-7-oxononanoate + CO2 + CoA  (cytosol)
   Genes: fig_1355530_3_peg_1439_N203_04040

58. Glutamyl-tRNA reductase, EC 1.2.1.70
   L-Glutamyl-tRNA(Glu) + H+ + NADPH -> L-Glutamate 1-semialdehyde + NADP+ + TRNA (Glu)  (cytosol)
   Genes: fig_1355530_3_peg_126_N203_00625

59. Glutamyl-tRNA synthetase, EC 6.1.1.17, 6.1.1.24
   ATP + L-Glutamate + TRNA (Glu) -> AMP + L-Glutamyl-tRNA(Glu) + Diphosphate  (cytosol)
   Genes: fig_1355530_3_peg_1487_N203_04255 and fig_1355530_3_peg_655_N203_01710